Alternate Carbon Metabolism in Bifidobacterium coryneforme LMG18911
Subsystem of EMBL GEMs Bifidobacterium coryneforme LMG18911, a genome-scale metabolic model of Bifidobacterium coryneforme LMG18911. It holds 59 reactions and 48 genes.
The model file names no subsystems; reactions are grouped by the subsystem or pathway that their identifiers have in BiGG, VMH, KEGG or MetaCyc, so a group may be only a fragment of its pathway.

1. S-Propane-1,2-diol facilitated transport
   (S)-Propane-1,2-diol [extracellular space] <-> (S)-Propane-1,2-diol [cytosol]

2. 2hh24dd hydratase
   H2O + 2-Hydroxyhepta-2-4-dienedioate -> 2,4-Dihydroxyhept-2-enedioate  (cytosol)
   Genes: bcor_RS04210 [WP_033498521_1]

3. 2,4-dihydroxyhept-2-ene-1,7-dioic acid aldolase, EC 4.1.2.52
   2,4-Dihydroxyhept-2-enedioate -> Pyruvate + Succinic semialdehyde  (cytosol)

4. Methylisocitrate lyase, EC 4.1.3.30
   Methylisocitrate <-> Pyruvate + Succinate  (cytosol)

5. Adenosine hydrolase, EC 3.2.2.8
   Adenosine + H2O -> Adenine + D-Ribose  (cytosol)
   Genes: rihC [WP_033497505_1]

6. Ribokinase, EC 2.7.1.15
   ATP + D-Ribose -> ADP + H+ + Alpha-D-Ribose 5-phosphate  (cytosol)
   Genes: WP_033498566.1

7. Alcohol dehydrogenase (glycerol), EC 1.1.1.72
   D-Glyceraldehyde + H+ + NADH <-> Glycerol + NAD+  (cytosol)
   Genes: bcor_RS01750 [WP_051875599_1]

8. Glycerol dehydrogenase, EC 1.1.1.6
   Glycerol + NAD+ -> Dihydroxyacetone + H+ + NADH  (cytosol)
   Genes: bcor_RS02885 [WP_033489980_1]

9. L-arabinose isomerase, EC 5.3.1.4
   L-Arabinose <-> L-Ribulose  (cytosol)
   Genes: araA [WP_033498684_1]

10. L-ribulokinase (L-ribulose), EC 2.7.1.16
   ATP + L-Ribulose -> ADP + H+ + L-Ribulose 5-phosphate  (cytosol)
   Genes: bcor_RS01425 [WP_033498685_1]

11. L-ribulose-phosphate 4-epimerase, EC 5.1.3.4
   L-Ribulose 5-phosphate <-> D-Xylulose 5-phosphate  (cytosol)
   Genes: bcor_RS01785 [WP_038459124_1]

12. L-ascorbate 6-phosphate lactonase, EC 3.1.1.-
   L-ascorbate-6-phosphate + H2O -> 3-keto-L-gulonate-6-phosphate + H+  (cytosol)

13. 3-keto-L-gulonate 6-phosphate decarboxylase, EC 4.1.1.85
   3-keto-L-gulonate-6-phosphate + H+ -> CO2 + L-Xylulose 5-phosphate  (cytosol)
   Genes: bcor_RS06590 [WP_051875733_1]

14. L-xylulose 5-phosphate 3-epimerase, EC 5.1.3.22
   L-Xylulose 5-phosphate -> L-Ribulose 5-phosphate  (cytosol)
   Genes: bcor_RS01775 [WP_033498791_1]

15. 3,5-cyclic-nucleotide phosphodiesterase
   H2O + Cyclic diguanosine monophosphate -> H+ + 5-Phosphoguanylyl(3->5)guanosine  (cytosol)
   Genes: bcor_RS04550 [WP_033498014_1]

16. Cytidine hydrolase, EC 3.2.2.8
   Cytidine + H2O -> Cytosine + D-Ribose  (cytosol)
   Genes: rihC [WP_033497505_1] or WP_081870393.1

17. Beta-fructofuranosidase, EC 3.2.1.26
   H2O + Sucrose 6-phosphate -> D-Fructose + D-Glucose 6-phosphate  (cytosol)
   Genes: bcor_RS02020 [WP_033497281_1]

18. Hexokinase (D-fructose:ATP), EC 2.7.1.4
   ATP + D-Fructose -> ADP + D-Fructose 6-phosphate + H+  (cytosol)
   Genes: bcor_RS02235 [WP_033497234_1]

19. Mannose-6-phosphate isomerase, EC 5.3.1.8
   D-Mannose 6-phosphate <-> D-Fructose 6-phosphate  (cytosol)
   Genes: manA [WP_033497685_1] or bcor_RS01395 [WP_033498687_1]

20. Xylose isomerase, EC 5.3.1.5
   D-Glucose <-> D-Fructose  (cytosol)
   Genes: xylA [WP_033497230_1]

21. Fructoselysine phosphate deglycase
   Fructoselysine Phosphate + H2O <-> D-Glucose 6-phosphate + L-Lysine  (cytosol)
   Genes: WP_033498175.1

22. Phosphoglucomutase, EC 5.4.2.5
   D-Glucose 1-phosphate <-> D-Glucose 6-phosphate  (cytosol)
   Genes: bcor_RS02820 [WP_033497109_1] or pgm [WP_033497653_1] or glmM [WP_033498757_1]

23. Alpha,alpha-trehalose-phosphate synthase (UDP-forming), EC 2.4.1.15
   D-Glucose 6-phosphate + UDPglucose -> H+ + Alpha,alpha'-Trehalose 6-phosphate + UDP  (cytosol)
   Genes: WP_081870287.1

24. Trehalose-6-phosphate hydrolase, EC 3.2.1.93
   H2O + Alpha,alpha'-Trehalose 6-phosphate -> D-Glucose 6-phosphate + D-Glucose  (cytosol)
   Genes: bcor_RS00485 [WP_033498585_1]

25. Trehalose-phosphatase, EC 3.1.3.12
   H2O + Alpha,alpha'-Trehalose 6-phosphate -> Phosphate + Trehalose  (cytosol)
   Genes: WP_081870287.1

26. Alpha,alpha-trehalase, EC 3.2.1.28
   H2O + Trehalose -> 2 D-Glucose  (cytosol)

27. Fructoselysine Kinase
   ATP + Fructoselysine -> ADP + Fructoselysine Phosphate + H+  (cytosol)
   Genes: bcor_RS00925 [WP_033498173_1]

28. A-galactosidase (melibiose), EC 3.2.1.22
   H2O + Melibiose -> D-Galactose + D-Glucose  (cytosol)
   Genes: yicI [WP_033498505_1] or bcor_RS00460 [WP_033498587_1]

29. Galactokinase, EC 2.7.1.6
   ATP + D-Galactose <-> ADP + Alpha-D-Galactose 1-phosphate + H+  (cytosol)
   Genes: galK [WP_033498652_1]

30. Gluconokinase, EC 2.7.1.12
   ATP + D-Gluconate -> 6-Phospho-D-gluconate + ADP + H+  (cytosol)
   Genes: bcor_RS00780 [WP_081870294_1]

31. Glucuronate isomerase (D-glucuronate), EC 5.3.1.12
   D-Glucuronate <-> D-Fructuronate  (cytosol)
   Genes: uxaC [WP_033497608_1]

32. Mannonate oxidoreductase, EC 1.1.1.57
   D-Mannonate + NAD+ <-> D-Fructuronate + H+ + NADH  (cytosol)
   Genes: WP_051875814.1

33. Glucuronate isomerase (D-galacturonate), EC 5.3.1.12
   D-Galacturonate <-> D-Tagaturonate  (cytosol)
   Genes: uxaC [WP_033497608_1]

34. Acetyl-CoA:hexanoate-CoA transferase, EC 2.8.3.8
   Acetyl-CoA + Hexanoate (n-C6:0) -> Acetate + Hexanoyl-CoA (n-C6:0CoA)  (cytosol)

35. Ketoinositol reductase
   Myo-Inositol + NADP+ <-> H+ + NADPH + 2-Inosose  (cytosol)
   Genes: bcor_RS02735 [WP_033497127_1]

36. B-galactosidase, EC 3.2.1.23
   H2O + Lactose -> D-Galactose + D-Glucose  (cytosol)
   Genes: bcor_RS01885 [WP_033497509_1] or bcor_RS05135 [WP_033497754_1] or bcor_RS01880 [WP_051875604_1]

37. B-galactosidase, EC 3.2.1.23
   H2O + Lactose -> D-Galactose + D-Glucose  (periplasm)
   Genes: bcor_RS01885 [WP_033497509_1]

38. Maltodextrin glucosidase (maltoheptaose), EC 3.2.1.20
   H2O + Maltoheptaose -> D-Glucose + Maltohexaose  (cytosol)
   Genes: yicI [WP_033498505_1] or bcor_RS00485 [WP_033498585_1]

39. Maltodextrin glucosidase (maltohexaose), EC 3.2.1.20
   H2O + Maltohexaose -> D-Glucose + Maltopentaose  (cytosol)
   Genes: yicI [WP_033498505_1] or bcor_RS00485 [WP_033498585_1]

40. Maltodextrin glucosidase (maltopentaose), EC 3.2.1.74
   H2O + Maltopentaose -> D-Glucose + Maltotetraose  (cytosol)
   Genes: yicI [WP_033498505_1] or bcor_RS00485 [WP_033498585_1]

41. Maltodextrin glucosidase (maltotetraose)
   H2O + Maltotetraose -> D-Glucose + Maltotriose  (cytosol)
   Genes: yicI [WP_033498505_1] or bcor_RS00485 [WP_033498585_1]

42. Maltodextrin glucosidase (maltotriose), EC 3.2.1.20
   H2O + Maltotriose -> D-Glucose + Maltose  (cytosol)
   Genes: yicI [WP_033498505_1] or bcor_RS00485 [WP_033498585_1]

43. D-mannonate hydrolyase, EC 4.2.1.8
   D-Mannonate -> 2-Dehydro-3-deoxy-D-gluconate + H2O  (cytosol)
   Genes: bcor_RS05890 [WP_033497604_1]

44. 2-dehydro-3-deoxygluconokinase, EC 2.7.1.45
   2-Dehydro-3-deoxy-D-gluconate + ATP -> 2-Dehydro-3-deoxy-D-gluconate 6-phosphate + ADP + H+  (cytosol)
   Genes: bcor_RS06585 [WP_033498318_1] or bcor_RS05900 [WP_051875719_1]

45. 2-Oxobutanoate formate lyase, EC 2.3.1.54
   2-Oxobutanoate + CoA -> Formate + Propanoyl-CoA  (cytosol)
   Genes: pflB [WP_033497117_1] or (pflA [WP_033489955_1] and pflB [WP_033497117_1])

46. 2-methylcitrate synthase, EC 2.3.3.5
   H2O + Oxaloacetate + Propanoyl-CoA -> 2-Methylcitrate + CoA + H+  (cytosol)

47. 2-methylcitrate dehydratase, EC 4.2.1.79
   2-Methylcitrate -> Cis-2-Methylaconitate + H2O  (cytosol)

48. 2-methylisocitrate dehydratase, EC 4.2.1.99
   Cis-2-Methylaconitate + H2O <-> Methylisocitrate  (cytosol)
   Genes: acnA [WP_033497175_1]

49. Phosphate acetyltransferase, EC 2.3.1.8
   Phosphate + Propanoyl-CoA -> CoA + Propanoyl phosphate  (cytosol)
   Genes: pta [WP_033498554_1]

50. Propionate kinase, EC 2.7.2.15
   ADP + Propanoyl phosphate <-> ATP + Propionate (n-C3:0)  (cytosol)
   Genes: bcor_RS03835 [WP_033498553_1]

51. Acetate-CoA ligase (ADP-forming), EC 6.2.1.13
   ATP + CoA + Propionate (n-C3:0) -> ADP + Phosphate + Propanoyl-CoA  (cytosol)

52. Phosphoglycolate phosphatase, EC 3.1.3.18
   2-Phosphoglycolate + H2O -> Glycolate + Phosphate  (cytosol)
   Genes: WP_033497076.1 or bcor_RS05065 [WP_033497769_1]

53. Phosphomannomutase, EC 5.4.2.8
   D-Mannose 1-phosphate <-> D-Mannose 6-phosphate  (cytosol)
   Genes: glmM [WP_033498757_1]

54. Mannose 6-phosphate phosphatase
   H2O + D-Mannose 6-phosphate -> D-Mannose + Phosphate  (cytosol)
   Genes: bcor_RS04340 [WP_033498051_1]

55. Sucrose hydrolyzing enzyme, EC 3.2.1.48
   H2O + Sucrose -> D-Fructose + D-Glucose  (cytosol)
   Genes: bcor_RS02020 [WP_033497281_1] or bcor_RS00485 [WP_033498585_1] or bcor_RS00620 [WP_033498781_1]

56. UDPglucose 4-epimerase, EC 5.1.3.2
   UDPglucose <-> UDPgalactose  (cytosol)
   Genes: galE [WP_033497693_1]

57. Uridine hydrolase, EC 3.2.2.3
   H2O + Uridine -> D-Ribose + Uracil  (cytosol)
   Genes: rihC [WP_033497505_1] or WP_081870393.1

58. Xylose isomerase, EC 5.3.1.5
   D-Xylose <-> D-Xylulose  (cytosol)
   Genes: xylA [WP_033497230_1]

59. Xylulokinase, EC 2.7.1.17
   ATP + D-Xylulose -> ADP + H+ + D-Xylulose 5-phosphate  (cytosol)
   Genes: bcor_RS02250 [WP_033497228_1]

Genes: bcor_RS04210, rihC, bcor_RS01750, araA, bcor_RS04550, WP_081870393.1, bcor_RS06585, bcor_RS05900, bcor_RS02020, WP_033498175.1, bcor_RS00925, galK, yicI, bcor_RS00460, bcor_RS02885, bcor_RS00780, uxaC, bcor_RS02235, bcor_RS02735, bcor_RS06590, bcor_RS01885, bcor_RS05135, bcor_RS01880, manA, bcor_RS01395, WP_051875814.1, acnA, bcor_RS00485, bcor_RS04340, bcor_RS05890, pflB, pflA, WP_033497076.1, bcor_RS05065, bcor_RS02820, pgm, glmM, bcor_RS03835, pta, WP_033498566.1, bcor_RS01425, bcor_RS01785, bcor_RS00620, WP_081870287.1, galE, bcor_RS01775, xylA, bcor_RS02250